Butanoate metabolism in an organism or community that the file does not name
Subsystem of f_prausnitzii-checkpoint (TimBlokker/Metabolic_modeling), a genome-scale metabolic model of an organism or community that the file does not name. It holds 6 reactions.
The model file names no subsystems; reactions are grouped by the subsystem or pathway that their identifiers have in BiGG, VMH, KEGG or MetaCyc, so a group may be only a fragment of its pathway.

- H2O + CO2 <=> H+ + Bicarbonate in the cytosolic. HCO3 equilibration reaction (EC 4.2.1.1), no gene assigned.
- H+ + NADPH + Acetoacetyl-CoA <=> NADP+ + (S)-3-Hydroxybutanoyl-CoA in the cytosolic. acetoacetyl-CoA reductase, no gene assigned.
- Butanoyl-CoA + Acetate => Acetyl-CoA + Butyrate (n-C4:0) in the cytosolic. Butyryl-CoA:acetate CoA-transferase, no gene assigned.
- 2 H+ + 2 NADH + Oxidized ferredoxin + Crotonoyl-CoA <=> Butanoyl-CoA + 2 NAD+ + Reduced ferredoxin in the cytosolic. Conversion of crotonoyl-CoA to butyryl-CoA by Bcd-Etf complex, no gene assigned.
- phosphate + Butanoyl-CoA <=> CoA + Butanoyl phosphate in the cytosolic. Phosphate butyryltransferase (EC 2.3.1.19), no gene assigned.
- NAD+ [cytosolic] + Reduced ferredoxin [cytosolic] <=> H+ [extracellular] + NADH [cytosolic] + Oxidized ferredoxin [cytosolic]. Ferredoxin:NAD oxidoreductase, generating a proton motive force, no gene assigned.